A KEGG organism pathway
Organism: Mycolicibacterium brumae (Prokaryotes > Bacteria > Actinomycetota > Mycolicibacterium)
Genes are placed on KEGG's reference pathway by orthology. The organism may not use every step.
Only part of this genome's gene assignments is listed here. (part 1 of 2)

## Reaction sequence 1
Step 1: Pyruvate <=> (S)-2-Acetolactate. (S)-2-Acetolactate + CO2 <=> 2 Pyruvate (R00226, EC 2.2.1.6). Catalysed by acetolactate synthase I/II/III large subunit: L2Z93_000395, L2Z93_001077, L2Z93_002852, L2Z93_003524; acetolactate synthase I/III small subunit: ilvN (L2Z93_001078).
Step 2: (S)-2-Acetolactate <=> 3-Hydroxy-3-methyl-2-oxobutanoic acid (R05071, EC 1.1.1.86). Catalysed by ketol-acid reductoisomerase: ilvC (L2Z93_001079).
Step 3: 3-Hydroxy-3-methyl-2-oxobutanoic acid <=> (R)-2,3-Dihydroxy-3-methylbutanoate. (R)-2,3-Dihydroxy-3-methylbutanoate + NADP+ <=> 3-Hydroxy-3-methyl-2-oxobutanoic acid + NADPH + H+ (R04440, EC 1.1.1.86). Catalysed by ketol-acid reductoisomerase: ilvC.
Alternative to steps 2-3: (S)-2-Acetolactate => (R)-2,3-Dihydroxy-3-methylbutanoate. (R)-2,3-Dihydroxy-3-methylbutanoate + NADP+ <=> (S)-2-Acetolactate + NADPH + H+ (R04439, EC 1.1.1.86). Catalysed by ketol-acid reductoisomerase: ilvC.
Step 4: (R)-2,3-Dihydroxy-3-methylbutanoate <=> 3-Methyl-2-oxobutanoic acid. (R)-2,3-Dihydroxy-3-methylbutanoate <=> 3-Methyl-2-oxobutanoic acid + H2O (R04441, EC 4.2.1.9). Catalysed by dihydroxy-acid dehydratase: ilvD (L2Z93_003648).
Step 5: 3-Methyl-2-oxobutanoic acid <=> L-Valine. L-Valine + 2-Oxoglutarate <=> 3-Methyl-2-oxobutanoic acid + L-Glutamate (R01214, EC 2.6.1.42). Catalysed by branched-chain amino acid aminotransferase: L2Z93_001391.
Step 6: New starting compound: 2-Oxobutanoate <=> (S)-2-Aceto-2-hydroxybutanoate. Pyruvate + 2-Oxobutanoate <=> (S)-2-Aceto-2-hydroxybutanoate + CO2 (R08648, EC 2.2.1.6). Catalysed by acetolactate synthase I/II/III large subunit: L2Z93_000395, L2Z93_001077, L2Z93_002852, L2Z93_003524; acetolactate synthase I/III small subunit: ilvN.
Step 7: (S)-2-Aceto-2-hydroxybutanoate <=> (R)-3-Hydroxy-3-methyl-2-oxopentanoate (R05069, EC 1.1.1.86). Catalysed by ketol-acid reductoisomerase: ilvC.
Step 8: (R)-3-Hydroxy-3-methyl-2-oxopentanoate <=> (R)-2,3-Dihydroxy-3-methylpentanoate. (R)-2,3-Dihydroxy-3-methylpentanoate + NADP+ <=> (R)-3-Hydroxy-3-methyl-2-oxopentanoate + NADPH + H+ (R05068, EC 1.1.1.86). Catalysed by ketol-acid reductoisomerase: ilvC.
Step 9: (R)-2,3-Dihydroxy-3-methylpentanoate <=> (S)-3-Methyl-2-oxopentanoic acid. (R)-2,3-Dihydroxy-3-methylpentanoate <=> (S)-3-Methyl-2-oxopentanoic acid + H2O (R05070, EC 4.2.1.9). Catalysed by dihydroxy-acid dehydratase: ilvD.
Step 10: (S)-3-Methyl-2-oxopentanoic acid <=> L-Isoleucine. L-Isoleucine + 2-Oxoglutarate <=> (S)-3-Methyl-2-oxopentanoic acid + L-Glutamate (R02199, EC 2.6.1.42). Catalysed by branched-chain amino acid aminotransferase: L2Z93_001391.

## Reaction sequence 2 (genes listed for only part of it)
Step 1: 5-Phospho-alpha-D-ribose 1-diphosphate <=> 1-(5-Phospho-D-ribosyl)-ATP. 1-(5-Phospho-D-ribosyl)-ATP + Diphosphate <=> ATP + 5-Phospho-alpha-D-ribose 1-diphosphate (R01071, EC 2.4.2.17). Catalysed by ATP phosphoribosyltransferase: hisG (L2Z93_001549).
Step 2: 1-(5-Phospho-D-ribosyl)-ATP <=> Phosphoribosyl-AMP. Reaction R04035.
Step 3: Phosphoribosyl-AMP <=> 5-(5-Phospho-D-ribosylaminoformimino)-1-(5-phosphoribosyl)-imidazole-4-carboxamide. Phosphoribosyl-AMP + H2O <=> 5-(5-Phospho-D-ribosylaminoformimino)-1-(5-phosphoribosyl)-imidazole-4-carboxamide (R04037, EC 3.5.4.19). Catalysed by phosphoribosyl-AMP cyclohydrolase: hisI (L2Z93_002048).
Step 4: 5-(5-Phospho-D-ribosylaminoformimino)-1-(5-phosphoribosyl)-imidazole-4-carboxamide <=> N-(5'-Phospho-D-1'-ribulosylformimino)-5-amino-1-(5''-phospho-D-ribosyl)-4-imidazolecarboxamide (R04640, EC 5.3.1.16). Catalysed by phosphoribosyl isomerase A: priA (L2Z93_002051).
Step 5: N-(5'-Phospho-D-1'-ribulosylformimino)-5-amino-1-(5''-phospho-D-ribosyl)-4-imidazolecarboxamide <=> D-erythro-1-(Imidazol-4-yl)glycerol 3-phosphate. N-(5'-Phospho-D-1'-ribulosylformimino)-5-amino-1-(5''-phospho-D-ribosyl)-4-imidazolecarboxamide + L-Glutamine <=> D-erythro-1-(Imidazol-4-yl)glycerol 3-phosphate + 1-(5'-Phosphoribosyl)-5-amino-4-imidazolecarboxamide + L-Glutamate (R04558, EC 4.3.2.10). Catalysed by imidazole glycerol-phosphate synthase subunit HisF: hisF (L2Z93_002049); imidazole glycerol-phosphate synthase subunit HisH: hisH (L2Z93_002052).
Step 6: D-erythro-1-(Imidazol-4-yl)glycerol 3-phosphate <=> 3-(Imidazol-4-yl)-2-oxopropyl phosphate. D-erythro-1-(Imidazol-4-yl)glycerol 3-phosphate <=> 3-(Imidazol-4-yl)-2-oxopropyl phosphate + H2O (R03457, EC 4.2.1.19). Catalysed by imidazoleglycerol-phosphate dehydratase: hisB (L2Z93_002053).
Step 7: 3-(Imidazol-4-yl)-2-oxopropyl phosphate <=> L-Histidinol phosphate. L-Histidinol phosphate + 2-Oxoglutarate <=> 3-(Imidazol-4-yl)-2-oxopropyl phosphate + L-Glutamate (R03243, EC 2.6.1.9). Catalysed by histidinol-phosphate aminotransferase: L2Z93_000131, L2Z93_002054.
Step 8: L-Histidinol phosphate <=> L-Histidinol. L-Histidinol phosphate + H2O <=> L-Histidinol + Orthophosphate (R03013, EC 3.1.3.15). Catalysed by histidinol-phosphatase: hisN (L2Z93_002741).
Step 9: L-Histidinol <=> L-Histidinal. L-Histidinol + NAD+ <=> L-Histidinal + NADH + H+ (R03012, EC 1.1.1.23). Catalysed by histidinol dehydrogenase: hisD (L2Z93_002055).
Step 10: L-Histidinal <=> L-Histidine. L-Histidinal + H2O + NAD+ <=> L-Histidine + NADH + H+ (R01163, EC 1.1.1.23). Catalysed by histidinol dehydrogenase: hisD.

## Reaction sequence 3
Step 1: Ammonia <=> L-Glutamine. ATP + L-Glutamate + Ammonia <=> ADP + Orthophosphate + L-Glutamine (R00253, EC 6.3.1.2). Catalysed by glutamine synthetase: glnA (L2Z93_001369), glnA (L2Z93_001381), L2Z93_002531.
Step 2: L-Glutamine <=> Carbamoyl phosphate. 2 ATP + L-Glutamine + HCO3- + H2O <=> 2 ADP + Orthophosphate + L-Glutamate + Carbamoyl phosphate (R00575, EC 6.3.5.5). Catalysed by carbamoyl-phosphate synthase large subunit: carB (L2Z93_002197); carbamoyl-phosphate synthase small subunit: carA (L2Z93_002198).
Step 3: Carbamoyl phosphate <=> L-Citrulline. Carbamoyl phosphate + L-Ornithine <=> Orthophosphate + L-Citrulline (R01398, EC 2.1.3.3). Catalysed by ornithine carbamoyltransferase: L2Z93_001302, argF (L2Z93_001954).
Step 4: L-Citrulline <=> N-(L-Arginino)succinate. ATP + L-Citrulline + L-Aspartate <=> AMP + Diphosphate + N-(L-Arginino)succinate (R01954, EC 6.3.4.5). Catalysed by argininosuccinate synthase: L2Z93_001952.
Step 5: N-(L-Arginino)succinate <=> L-Arginine. N-(L-Arginino)succinate <=> Fumarate + L-Arginine (R01086, EC 4.3.2.1). Catalysed by argininosuccinate lyase: argH (L2Z93_001951).
Step 6: L-Arginine <=> CO2 + Ammonia. L-Arginine + 2 H2O <=> L-Ornithine + CO2 + 2 Ammonia (R13308, EC 3.5.3.27). Catalysed by arginine dihydrolase: L2Z93_003257.

## Reaction sequence 4 (genes listed for only part of it)
Step 1: Phosphoenolpyruvate + D-Erythrose 4-phosphate <=> 2-Dehydro-3-deoxy-D-arabino-heptonate 7-phosphate. Phosphoenolpyruvate + D-Erythrose 4-phosphate + H2O <=> 2-Dehydro-3-deoxy-D-arabino-heptonate 7-phosphate + Orthophosphate (R01826, EC 2.5.1.54). Catalysed by 3-deoxy-7-phosphoheptulonate synthase: L2Z93_001436.
Step 2: 2-Dehydro-3-deoxy-D-arabino-heptonate 7-phosphate <=> 3-Dehydroquinate. 2-Dehydro-3-deoxy-D-arabino-heptonate 7-phosphate <=> 3-Dehydroquinate + Orthophosphate (R03083, EC 4.2.3.4). Catalysed by 3-dehydroquinate synthase: aroB (L2Z93_002215).
Step 3: 3-Dehydroquinate <=> 3-Dehydroshikimate. 3-Dehydroquinate <=> 3-Dehydroshikimate + H2O (R03084, EC 4.2.1.10). Catalysed by 3-dehydroquinate dehydratase II: aroQ (L2Z93_002210).
Step 4: 3-Dehydroshikimate <=> Shikimate. Reaction R02413.
Step 5: Shikimate <=> Shikimate 3-phosphate. Reaction R02412.
Step 6: Shikimate 3-phosphate <=> 5-O-(1-Carboxyvinyl)-3-phosphoshikimate. Phosphoenolpyruvate + Shikimate 3-phosphate <=> Orthophosphate + 5-O-(1-Carboxyvinyl)-3-phosphoshikimate (R03460, EC 2.5.1.19). Catalysed by 3-phosphoshikimate 1-carboxyvinyltransferase: aroA (L2Z93_002976).
Step 7: 5-O-(1-Carboxyvinyl)-3-phosphoshikimate <=> Chorismate. 5-O-(1-Carboxyvinyl)-3-phosphoshikimate <=> Chorismate + Orthophosphate (R01714, EC 4.2.3.5). Catalysed by chorismate synthase: aroC (L2Z93_002219).

## Reaction sequence 5
Step 1: D-Glucose 1-phosphate <=> dTDP-glucose. dTTP + D-Glucose 1-phosphate <=> Diphosphate + dTDP-glucose (R02328, EC 2.7.7.24). Catalysed by glucose-1-phosphate thymidylyltransferase: rfbA (L2Z93_003545).
Step 2: dTDP-glucose <=> dTDP-4-oxo-6-deoxy-D-glucose. dTDP-glucose <=> dTDP-4-oxo-6-deoxy-D-glucose + H2O (R06513, EC 4.2.1.46). Catalysed by dTDP-glucose 4,6-dehydratase: rfbB (L2Z93_003197).
Step 3: dTDP-4-oxo-6-deoxy-D-glucose <=> dTDP-4-dehydro-beta-L-rhamnose (R06514, EC 5.1.3.13). Catalysed by dTDP-4-dehydrorhamnose 3,5-epimerase: rfbC (L2Z93_003198).
Step 4: dTDP-4-dehydro-beta-L-rhamnose <=> dTDP-L-rhamnose. dTDP-L-rhamnose + NADP+ <=> dTDP-4-dehydro-beta-L-rhamnose + NADPH + H+ (R02777, EC 1.1.1.133). Catalysed by dTDP-4-dehydrorhamnose reductase: rfbD (L2Z93_003011).

## Reaction sequence 6 (genes listed for only part of it)
Step 1: 3-Methyl-2-oxobutanoic acid + Acetyl-CoA <=> alpha-Isopropylmalate. alpha-Isopropylmalate + CoA <=> Acetyl-CoA + 3-Methyl-2-oxobutanoic acid + H2O (R01213, EC 2.3.3.13). Catalysed by 2-isopropylmalate synthase: leuA (L2Z93_000227).
Step 2: alpha-Isopropylmalate <=> (2R,3S)-3-Isopropylmalate. alpha-Isopropylmalate <=> 2-Isopropylmaleate + H2O (R03968, EC 4.2.1.33). Catalysed by 3-isopropylmalate/(R)-2-methylmalate dehydratase large subunit: leuC (L2Z93_001095); 3-isopropylmalate/(R)-2-methylmalate dehydratase small subunit: leuD (L2Z93_001096). Then: (2R,3S)-3-Isopropylmalate <=> 2-Isopropylmaleate + H2O (R04001, EC 4.2.1.33). Catalysed by 3-isopropylmalate/(R)-2-methylmalate dehydratase large subunit: leuC; 3-isopropylmalate/(R)-2-methylmalate dehydratase small subunit: leuD.
Step 3: (2R,3S)-3-Isopropylmalate => 4-Methyl-2-oxopentanoate. Reaction R04426 then R01652.

## Reaction sequence 7
Step 1: L-Serine <=> O-Acetyl-L-serine. L-Serine + Acetyl-CoA <=> O-Acetyl-L-serine + CoA (R00586, EC 2.3.1.30). Catalysed by serine O-acetyltransferase: cysE (L2Z93_002439).
Step 2: O-Acetyl-L-serine + Hydrogen sulfide <=> L-Cysteine. O-Acetyl-L-serine + Hydrogen sulfide <=> L-Cysteine + Acetate (R00897, EC 2.5.1.47). Catalysed by cysteine synthase: cysK (L2Z93_002438).

## Reaction sequence 8 (genes listed for only part of it)
Step 1: GTP <=> 2,5-Diamino-6-(5-phospho-D-ribosylamino)pyrimidin-4(3H)-one. GTP + 4 H2O <=> Formate + 2,5-Diamino-6-(5-phospho-D-ribosylamino)pyrimidin-4(3H)-one + 2 Orthophosphate (R00425, EC 3.5.4.25). Catalysed by 3,4-dihydroxy 2-butanone 4-phosphate synthase / GTP cyclohydrolase II: L2Z93_002171.
Step 2: 2,5-Diamino-6-(5-phospho-D-ribosylamino)pyrimidin-4(3H)-one <=> 5-Amino-6-(5'-phosphoribosylamino)uracil. 2,5-Diamino-6-(5-phospho-D-ribosylamino)pyrimidin-4(3H)-one + H2O <=> 5-Amino-6-(5'-phosphoribosylamino)uracil + Ammonia (R03459, EC 3.5.4.26). Catalysed by diaminohydroxyphosphoribosylaminopyrimidine deaminase / 5-amino-6-(5-phosphoribosylamino)uracil reductase: ribD (L2Z93_002176).
Step 3: 5-Amino-6-(5'-phosphoribosylamino)uracil <=> 5-Amino-6-(5'-phospho-D-ribitylamino)uracil. 5-Amino-6-(5'-phospho-D-ribitylamino)uracil + NADP+ <=> 5-Amino-6-(5'-phosphoribosylamino)uracil + NADPH + H+ (R03458, EC 1.1.1.193). Catalysed by diaminohydroxyphosphoribosylaminopyrimidine deaminase / 5-amino-6-(5-phosphoribosylamino)uracil reductase: ribD.
Step 4: 5-Amino-6-(5'-phospho-D-ribitylamino)uracil <=> 5-Amino-6-(1-D-ribitylamino)uracil. Reaction R07280.
Step 5: New starting compound: D-Ribulose 5-phosphate <=> L-3,4-Dihydroxybutan-2-one 4-phosphate. D-Ribulose 5-phosphate <=> L-3,4-Dihydroxybutan-2-one 4-phosphate + Formate (R07281, EC 4.1.99.12). Catalysed by 3,4-dihydroxy 2-butanone 4-phosphate synthase / GTP cyclohydrolase II: L2Z93_002171.
Step 6: 5-Amino-6-(1-D-ribitylamino)uracil + L-3,4-Dihydroxybutan-2-one 4-phosphate <=> 6,7-Dimethyl-8-(D-ribityl)lumazine. 5-Amino-6-(1-D-ribitylamino)uracil + L-3,4-Dihydroxybutan-2-one 4-phosphate <=> 6,7-Dimethyl-8-(D-ribityl)lumazine + 2 H2O + Orthophosphate (R04457, EC 2.5.1.78). Catalysed by 6,7-dimethyl-8-ribityllumazine synthase: ribH (L2Z93_002170).
Step 7: 6,7-Dimethyl-8-(D-ribityl)lumazine <=> Riboflavin. 2 6,7-Dimethyl-8-(D-ribityl)lumazine <=> Riboflavin + 5-Amino-6-(1-D-ribitylamino)uracil (R00066, EC 2.5.1.9). Catalysed by riboflavin synthase: L2Z93_002172.
Step 8: Riboflavin <=> FMN. ATP + Riboflavin <=> ADP + FMN (R00549, EC 2.7.1.26). Catalysed by riboflavin kinase / FMN adenylyltransferase: L2Z93_002406.
Step 9: FMN <=> FAD. ATP + FMN <=> Diphosphate + FAD (R00161, EC 2.7.7.2). Catalysed by riboflavin kinase / FMN adenylyltransferase: L2Z93_002406.

## Reaction sequence 9 (genes listed for only part of it)
Step 1: D-Glyceraldehyde 3-phosphate + Pyruvate <=> 1-Deoxy-D-xylulose 5-phosphate. Pyruvate + D-Glyceraldehyde 3-phosphate <=> 1-Deoxy-D-xylulose 5-phosphate + CO2 (R05636, EC 2.2.1.7). Catalysed by 1-deoxy-D-xylulose-5-phosphate synthase: dxs (L2Z93_002296).
Step 2: 1-Deoxy-D-xylulose 5-phosphate <=> 2-C-Methyl-D-erythritol 4-phosphate. 2-C-Methyl-D-erythritol 4-phosphate + NADP+ <=> 1-Deoxy-D-xylulose 5-phosphate + NADPH + H+ (R05688, EC 1.1.1.267). Catalysed by 1-deoxy-D-xylulose-5-phosphate reductoisomerase: dxr (L2Z93_001173).
Step 3: 2-C-Methyl-D-erythritol 4-phosphate <=> 4-(Cytidine 5'-diphospho)-2-C-methyl-D-erythritol. 2-C-Methyl-D-erythritol 4-phosphate + CTP <=> 4-(Cytidine 5'-diphospho)-2-C-methyl-D-erythritol + Diphosphate (R05633, EC 2.7.7.60). Catalysed by 2-C-methyl-D-erythritol 4-phosphate cytidylyltransferase: ispD (L2Z93_000372).
Step 4: 4-(Cytidine 5'-diphospho)-2-C-methyl-D-erythritol <=> 2-Phospho-4-(cytidine 5'-diphospho)-2-C-methyl-D-erythritol. 4-(Cytidine 5'-diphospho)-2-C-methyl-D-erythritol + ATP <=> 2-Phospho-4-(cytidine 5'-diphospho)-2-C-methyl-D-erythritol + ADP (R05634, EC 2.7.1.148). Catalysed by 4-diphosphocytidyl-2-C-methyl-D-erythritol kinase: L2Z93_000730.
Step 5: 2-Phospho-4-(cytidine 5'-diphospho)-2-C-methyl-D-erythritol <=> 2-C-Methyl-D-erythritol 2,4-cyclodiphosphate. 2-Phospho-4-(cytidine 5'-diphospho)-2-C-methyl-D-erythritol <=> 2-C-Methyl-D-erythritol 2,4-cyclodiphosphate + CMP (R05637, EC 4.6.1.12). Catalysed by 2-C-methyl-D-erythritol 2,4-cyclodiphosphate synthase: ispF (L2Z93_000373).
Step 6: 2-C-Methyl-D-erythritol 2,4-cyclodiphosphate <=> 1-Hydroxy-2-methyl-2-butenyl 4-diphosphate. 2-C-Methyl-D-erythritol 2,4-cyclodiphosphate + 2 Reduced ferredoxin <=> 1-Hydroxy-2-methyl-2-butenyl 4-diphosphate + H2O + 2 Oxidized ferredoxin (R08689, EC 1.17.7.1). Catalysed by (E)-4-hydroxy-3-methylbut-2-enyl-diphosphate synthase: ispG (L2Z93_001175). Alternatively: 1-Hydroxy-2-methyl-2-butenyl 4-diphosphate + H2O + Oxidized flavodoxin <=> 2-C-Methyl-D-erythritol 2,4-cyclodiphosphate + Reduced flavodoxin (R10859, EC 1.17.7.3). Catalysed by (E)-4-hydroxy-3-methylbut-2-enyl-diphosphate synthase: ispG.
Step 7: 1-Hydroxy-2-methyl-2-butenyl 4-diphosphate <=> Isopentenyl diphosphate. 1-Hydroxy-2-methyl-2-butenyl 4-diphosphate + 2 Reduced ferredoxin + 2 H+ <=> Isopentenyl diphosphate + 2 Oxidized ferredoxin + H2O (R05884, EC 1.17.7.4). Catalysed by 4-hydroxy-3-methylbut-2-en-1-yl diphosphate reductase: L2Z93_000818.
Step 8: Isopentenyl diphosphate <=> Dimethylallyl diphosphate. Reaction R01123.

## Reaction sequence 10 (genes listed for only part of it)
Step 1: L-Glutamyl-tRNA(Glu) <=> (S)-4-Amino-5-oxopentanoate. Reaction R04109.
Step 2: (S)-4-Amino-5-oxopentanoate <=> 5-Aminolevulinate. 5-Aminolevulinate <=> (S)-4-Amino-5-oxopentanoate (R02272, EC 5.4.3.8). Catalysed by glutamate-1-semialdehyde 2,1-aminomutase: hemL (L2Z93_003362).
Step 3: 5-Aminolevulinate <=> Porphobilinogen. 2 5-Aminolevulinate <=> Porphobilinogen + 2 H2O (R00036, EC 4.2.1.24). Catalysed by porphobilinogen synthase: hemB (L2Z93_003372).
Step 4: Porphobilinogen <=> Hydroxymethylbilane. 4 Porphobilinogen + H2O <=> Hydroxymethylbilane + 4 Ammonia (R00084, EC 2.5.1.61). Catalysed by hydroxymethylbilane synthase: hemC (L2Z93_003374).
Step 5: Hydroxymethylbilane <=> Uroporphyrinogen III. Hydroxymethylbilane <=> Uroporphyrinogen III + H2O (R03165, EC 4.2.1.75). Catalysed by uroporphyrinogen-III synthase: L2Z93_000972; uroporphyrinogen III methyltransferase / synthase: L2Z93_003373.
Step 6: Uroporphyrinogen III <=> Precorrin 2. 2 S-Adenosyl-L-methionine + Uroporphyrinogen III <=> 2 S-Adenosyl-L-homocysteine + Precorrin 2 (R03194, EC 2.1.1.107). Catalysed by uroporphyrin-III C-methyltransferase / precorrin-2 dehydrogenase / sirohydrochlorin ferrochelatase: cobA (L2Z93_001190); uroporphyrinogen III methyltransferase / synthase: L2Z93_003373.
Step 7: Precorrin 2 <=> Sirohydrochlorin. Precorrin 2 + NAD+ <=> Sirohydrochlorin + NADH + H+ (R03947, EC 1.3.1.76). Catalysed by uroporphyrin-III C-methyltransferase / precorrin-2 dehydrogenase / sirohydrochlorin ferrochelatase: cobA.
Step 8: Sirohydrochlorin <=> Siroheme. Siroheme + 2 H+ <=> Fe2+ + Sirohydrochlorin (R02864, EC 4.99.1.4). Catalysed by uroporphyrin-III C-methyltransferase / precorrin-2 dehydrogenase / sirohydrochlorin ferrochelatase: cobA.

## Reaction sequence 11 (genes listed for only part of it)
Step 1: L-Aspartate <=> 4-Phospho-L-aspartate. Reaction R00480.
Step 2: 4-Phospho-L-aspartate <=> L-Aspartate 4-semialdehyde. L-Aspartate 4-semialdehyde + Orthophosphate + NADP+ <=> 4-Phospho-L-aspartate + NADPH + H+ (R02291, EC 1.2.1.11). Catalysed by aspartate-semialdehyde dehydrogenase: L2Z93_000230.
Step 3: L-Aspartate 4-semialdehyde <=> (2S,4S)-4-Hydroxy-2,3,4,5-tetrahydrodipicolinate. L-Aspartate 4-semialdehyde + Pyruvate <=> (2S,4S)-4-Hydroxy-2,3,4,5-tetrahydrodipicolinate + H2O (R10147, EC 4.3.3.7). Catalysed by 4-hydroxy-tetrahydrodipicolinate synthase: L2Z93_000456.
Step 4: (2S,4S)-4-Hydroxy-2,3,4,5-tetrahydrodipicolinate <=> 2,3,4,5-Tetrahydrodipicolinate. 2,3,4,5-Tetrahydrodipicolinate + NAD+ + H2O <=> (2S,4S)-4-Hydroxy-2,3,4,5-tetrahydrodipicolinate + NADH + H+ (R04198, EC 1.17.1.8). Catalysed by 4-hydroxy-tetrahydrodipicolinate reductase: dapB (L2Z93_002392). Alternatively: 2,3,4,5-Tetrahydrodipicolinate + NADP+ + H2O <=> (2S,4S)-4-Hydroxy-2,3,4,5-tetrahydrodipicolinate + NADPH + H+ (R04199, EC 1.17.1.8). Catalysed by 4-hydroxy-tetrahydrodipicolinate reductase: dapB.
Step 5: 2,3,4,5-Tetrahydrodipicolinate <=> LL-2,6-Diaminoheptanedioate. Reaction R07613.
Step 6: LL-2,6-Diaminoheptanedioate <=> meso-2,6-Diaminoheptanedioate (R02735, EC 5.1.1.7). Catalysed by diaminopimelate epimerase: dapF (L2Z93_002348).
Step 7: meso-2,6-Diaminoheptanedioate <=> L-Lysine. meso-2,6-Diaminoheptanedioate <=> L-Lysine + CO2 (R00451, EC 4.1.1.20). Catalysed by diaminopimelate decarboxylase: lysA (L2Z93_000990).

## Reaction sequence 12
Step 1: Chorismate <=> Anthranilate. Chorismate + Ammonia <=> Anthranilate + Pyruvate + H2O (R00985, EC 4.1.3.27). Catalysed by anthranilate synthase component I: L2Z93_002041. Alternatively: Chorismate + L-Glutamine <=> Anthranilate + Pyruvate + L-Glutamate (R00986, EC 4.1.3.27). Catalysed by anthranilate synthase component I: L2Z93_002041.
Step 2: Anthranilate <=> N-(5-Phospho-D-ribosyl)anthranilate. N-(5-Phospho-D-ribosyl)anthranilate + Diphosphate <=> Anthranilate + 5-Phospho-alpha-D-ribose 1-diphosphate (R01073, EC 2.4.2.18). Catalysed by anthranilate phosphoribosyltransferase: trpD (L2Z93_001413).
Step 3: N-(5-Phospho-D-ribosyl)anthranilate <=> 1-(2-Carboxyphenylamino)-1-deoxy-D-ribulose 5-phosphate (R03509, EC 5.3.1.24). Catalysed by phosphoribosyl isomerase A: priA.
Step 4: 1-(2-Carboxyphenylamino)-1-deoxy-D-ribulose 5-phosphate <=> Indoleglycerol phosphate. 1-(2-Carboxyphenylamino)-1-deoxy-D-ribulose 5-phosphate <=> Indoleglycerol phosphate + CO2 + H2O (R03508, EC 4.1.1.48). Catalysed by indole-3-glycerol phosphate synthase: trpC (L2Z93_002039).
Step 5: Indoleglycerol phosphate <=> L-Tryptophan. L-Serine + Indoleglycerol phosphate <=> L-Tryptophan + D-Glyceraldehyde 3-phosphate + H2O (R02722, EC 4.2.1.20). Catalysed by tryptophan synthase alpha chain: trpA (L2Z93_002037); tryptophan synthase beta chain: trpB (L2Z93_002038).

## Reaction sequence 13 (genes listed for only part of it)
Step 1: L-Glutamate <=> L-Glutamyl-tRNA(Glu). tRNA(Glu) + L-Glutamate + ATP <=> L-Glutamyl-tRNA(Glu) + Diphosphate + AMP (R05578, EC 6.1.1.17). Catalysed by glutamyl-tRNA synthetase: gluQRS (L2Z93_000198), gltX (L2Z93_001090).
Step 2: L-Glutamyl-tRNA(Glu) <=> (S)-4-Amino-5-oxopentanoate. Reaction R04109.
Step 3: (S)-4-Amino-5-oxopentanoate <=> 5-Aminolevulinate. Reaction R02272 (hemL), as in step 2 of reaction sequence 10.
Step 4: 5-Aminolevulinate <=> Porphobilinogen. Reaction R00036 (hemB), as in step 3 of reaction sequence 10.
Step 5: Porphobilinogen <=> Hydroxymethylbilane. Reaction R00084 (hemC), as in step 4 of reaction sequence 10.
Step 6: Hydroxymethylbilane <=> Uroporphyrinogen III. Reaction R03165 (L2Z93_000972, L2Z93_003373), as in step 5 of reaction sequence 10.
Step 7: Uroporphyrinogen III <=> Coproporphyrinogen III. Uroporphyrinogen III <=> Coproporphyrinogen III + 4 CO2 (R03197, EC 4.1.1.37). Catalysed by uroporphyrinogen decarboxylase: hemE (L2Z93_002291).
Step 8: Coproporphyrinogen III <=> Protoporphyrinogen IX. Reaction R03220 or R06895.
Step 9: Protoporphyrinogen IX => Protoporphyrin. Reaction R03222 or R09489 or R12605.
Step 10: Protoporphyrin <=> Heme. Reaction R00310.

## Reaction sequence 14 (genes listed for only part of it)
Step 1: D-Glucose 1-phosphate <=> ADP-glucose. ATP + D-Glucose 1-phosphate <=> Diphosphate + ADP-glucose (R00948, EC 2.7.7.27). Catalysed by glucose-1-phosphate adenylyltransferase: glgC (L2Z93_000896).
Step 2: ADP-glucose <=> Amylose. Reaction R02421.
Step 3: Amylose <=> Starch (R02110, EC 2.4.1.18). Catalysed by 1,4-alpha-glucan branching enzyme: glgB (L2Z93_001028).
Step 4: Starch <=> Maltodextrin. Starch + n H2O <=> (n+1) Maltodextrin (R11261, EC 3.2.1.68). Catalysed by isoamylase: glgX (L2Z93_002075), glgX (L2Z93_003688).
Step 5: Maltodextrin <=> 1-alpha-D-[(1->4)-alpha-D-Glucosyl](n-1)-alpha-D-glucopyranoside (R01824, EC 5.4.99.15). Catalysed by (1->4)-alpha-D-glucan 1-alpha-D-glucosylmutase: treY (L2Z93_002076).
Step 6: 1-alpha-D-[(1->4)-alpha-D-Glucosyl](n-1)-alpha-D-glucopyranoside <=> alpha,alpha-Trehalose. 1-alpha-D-[(1->4)-alpha-D-Glucosyl](n-1)-alpha-D-glucopyranoside + H2O <=> alpha,alpha-Trehalose + Maltodextrin (R11256, EC 3.2.1.141). Catalysed by maltooligosyltrehalose trehalohydrolase: treZ (L2Z93_002077).

## Reaction sequence 15 (genes listed for only part of it)
Step 1: L-Valine <=> 3-Methyl-2-oxobutanoic acid. Reaction R01214 (L2Z93_001391), as in step 5 of reaction sequence 1.
Step 2: 3-Methyl-2-oxobutanoic acid <=> 2-Dehydropantoate. 5,10-Methylenetetrahydrofolate + 3-Methyl-2-oxobutanoic acid + H2O <=> Tetrahydrofolate + 2-Dehydropantoate (R01226, EC 2.1.2.11). Catalysed by 3-methyl-2-oxobutanoate hydroxymethyltransferase: panB (L2Z93_001366).
Step 3: 2-Dehydropantoate <=> (R)-Pantoate. Reaction R02472.
Step 4: New starting compound: L-Aspartate <=> beta-Alanine. L-Aspartate <=> beta-Alanine + CO2 (R00489, EC 4.1.1.11, 4.1.1.15). Catalysed by aspartate 1-decarboxylase: L2Z93_000345; glutamate decarboxylase: L2Z93_003125.
Step 5: (R)-Pantoate + beta-Alanine <=> Pantothenate. ATP + (R)-Pantoate + beta-Alanine <=> AMP + Diphosphate + Pantothenate (R02473, EC 6.3.2.1). Catalysed by pantoate--beta-alanine ligase: panC (L2Z93_000344).

## Reaction sequence 16
Step 1: Dimethylallyl diphosphate + Isopentenyl diphosphate <=> Geranyl diphosphate. Dimethylallyl diphosphate + Isopentenyl diphosphate <=> Diphosphate + Geranyl diphosphate (R01658, EC 2.5.1.1). Catalysed by geranylgeranyl diphosphate synthase, type I: L2Z93_001440.
Step 2: Geranyl diphosphate + Isopentenyl diphosphate <=> trans,trans-Farnesyl diphosphate. Geranyl diphosphate + Isopentenyl diphosphate <=> Diphosphate + trans,trans-Farnesyl diphosphate (R02003, EC 2.5.1.10). Catalysed by geranylgeranyl diphosphate synthase, type I: L2Z93_001440.
Step 3: trans,trans-Farnesyl diphosphate + Isopentenyl diphosphate <=> Geranylgeranyl diphosphate. trans,trans-Farnesyl diphosphate + Isopentenyl diphosphate <=> Diphosphate + Geranylgeranyl diphosphate (R02061, EC 2.5.1.29). Catalysed by geranylgeranyl diphosphate synthase, type I: L2Z93_001440.

## Reaction sequence 17 (genes listed for only part of it)
Step 1: L-Aspartate <=> 4-Phospho-L-aspartate. Reaction R00480.
Step 2: 4-Phospho-L-aspartate <=> L-Aspartate 4-semialdehyde. Reaction R02291 (L2Z93_000230), as in step 2 of reaction sequence 11.
Step 3: L-Aspartate 4-semialdehyde <=> L-Homoserine. Reaction R01773 or R01775.
Step 4: L-Homoserine <=> O-Phospho-L-homoserine. ATP + L-Homoserine <=> ADP + O-Phospho-L-homoserine (R01771, EC 2.7.1.39). Catalysed by homoserine kinase: thrB (L2Z93_000993).
Step 5: O-Phospho-L-homoserine <=> L-Threonine. O-Phospho-L-homoserine + H2O <=> L-Threonine + Orthophosphate (R01466, EC 4.2.3.1). Catalysed by threonine synthase: thrC (L2Z93_000992).

## Further reactions
OPC8-CoA <=> trans-2-Enoyl-OPC8-CoA. OPC8-CoA + FAD <=> trans-2-Enoyl-OPC8-CoA + FADH2 (R07888, EC 1.3.3.6). Catalysed by acyl-CoA oxidase: L2Z93_001272.
OPC6-CoA <=> trans-2-Enoyl-OPC6-CoA. OPC6-CoA + FAD <=> trans-2-Enoyl-OPC6-CoA + FADH2 (R07892, EC 1.3.3.6). Catalysed by acyl-CoA oxidase: L2Z93_001272.
OPC4-CoA <=> trans-2-Enoyl-OPC4-CoA. OPC4-CoA + FAD <=> trans-2-Enoyl-OPC4-CoA + FADH2 (R07896, EC 1.3.3.6). Catalysed by acyl-CoA oxidase: L2Z93_001272.
Acetyl-CoA <=> Acetoacetyl-CoA. 2 Acetyl-CoA <=> CoA + Acetoacetyl-CoA (R00238, EC 2.3.1.9). Catalysed by acetyl-CoA C-acetyltransferase: L2Z93_000590, L2Z93_000784, L2Z93_001025, L2Z93_003612.
Isochorismate <=> 2-Succinyl-5-enolpyruvyl-6-hydroxy-3-cyclohexene-1-carboxylate. Isochorismate + 2-Oxoglutarate <=> 2-Succinyl-5-enolpyruvyl-6-hydroxy-3-cyclohexene-1-carboxylate + CO2 (R08165, EC 2.2.1.9). Catalysed by 2-succinyl-5-enolpyruvyl-6-hydroxy-3-cyclohexene-1-carboxylate synthase: menD (L2Z93_003326).
2-Succinylbenzoate <=> 2-Succinylbenzoyl-CoA. ATP + 2-Succinylbenzoate + CoA <=> AMP + Diphosphate + 2-Succinylbenzoyl-CoA (R04030, EC 6.2.1.26). Catalysed by o-succinylbenzoate---CoA ligase: menE (L2Z93_003344).
1,4-Dihydroxy-2-naphthoyl-CoA <=> 1,4-Dihydroxy-2-naphthoate. 1,4-Dihydroxy-2-naphthoyl-CoA + H2O <=> 1,4-Dihydroxy-2-naphthoate + CoA (R07262, EC 3.1.2.28). Catalysed by 1,4-dihydroxy-2-naphthoyl-CoA hydrolase: L2Z93_001698.
Glycolate + Oxygen <=> Glyoxylate + Hydrogen peroxide (R00475, EC 1.1.3.15). Catalysed by glycolate dehydrogenase FAD-linked subunit: L2Z93_000933.
Glycine <=> Ammonia. Glycine + Tetrahydrofolate + NAD+ <=> 5,10-Methylenetetrahydrofolate + Ammonia + CO2 + NADH + H+ (R01221, EC 1.4.1.27). Catalysed by glycine cleavage system P protein (glycine dehydrogenase): gcvP (L2Z93_001682); dihydrolipoyl dehydrogenase: lpdA (L2Z93_003413); glycine cleavage system T protein (aminomethyltransferase): gcvT (L2Z93_001390); glycine cleavage system H protein: gcvH (L2Z93_001677).
Demethylmenaquinol <=> Menaquinol. Demethylmenaquinol + S-Adenosyl-L-methionine <=> Menaquinol + S-Adenosyl-L-homocysteine (R09736, EC 2.1.1.163). Catalysed by demethylmenaquinone methyltransferase / 2-methoxy-6-polyprenyl-1,4-benzoquinol methylase: L2Z93_003323.
2-Methoxy-6-all-trans-polyprenyl-1,4-benzoquinol <=> 5-Methoxy-2-methyl-3-(all-trans-polyprenyl)benzene-1,4-diol. S-Adenosyl-L-methionine + 2-Methoxy-6-all-trans-polyprenyl-1,4-benzoquinol <=> S-Adenosyl-L-homocysteine + 5-Methoxy-2-methyl-3-(all-trans-polyprenyl)benzene-1,4-diol (R09737, EC 2.1.1.201). Catalysed by demethylmenaquinone methyltransferase / 2-methoxy-6-polyprenyl-1,4-benzoquinol methylase: L2Z93_003323.
D-Fructose 6-phosphate <=> D-Mannose 6-phosphate. D-Mannose 6-phosphate <=> D-Fructose 6-phosphate (R00772, EC 5.3.1.8). Catalysed by mannose-6-phosphate isomerase: manA (L2Z93_003000).
Indoleglycerol phosphate <=> Indole. Indoleglycerol phosphate <=> Indole + D-Glyceraldehyde 3-phosphate (R02340, EC 4.2.1.20). Catalysed by tryptophan synthase alpha chain: trpA; tryptophan synthase beta chain: trpB.
L-Methionine <=> S-Adenosyl-L-methionine. Orthophosphate + Diphosphate + S-Adenosyl-L-methionine <=> ATP + L-Methionine + H2O (R00177, EC 2.5.1.6). Catalysed by S-adenosylmethionine synthetase: metK (L2Z93_002191).
Isocitrate <=> Glyoxylate. Isocitrate <=> Succinate + Glyoxylate (R00479, EC 4.1.3.1). Catalysed by isocitrate/methylisocitrate lyase: aceA (L2Z93_003409).
(S)-Malate <=> Glyoxylate. (S)-Malate + CoA <=> Acetyl-CoA + H2O + Glyoxylate (R00472, EC 2.3.3.9). Catalysed by malate synthase: L2Z93_001686.
Prephenate <=> Phenylpyruvate. Prephenate <=> Phenylpyruvate + H2O + CO2 (R01373, EC 4.2.1.51). Catalysed by prephenate dehydratase: pheA (L2Z93_000071).
Phenylpyruvate <=> L-Phenylalanine. L-Phenylalanine + 2-Oxoglutarate <=> Phenylpyruvate + L-Glutamate (R00694, EC 2.6.1.9). Catalysed by histidinol-phosphate aminotransferase: L2Z93_000131, L2Z93_002054.
L-Arogenate <=> L-Phenylalanine. L-Arogenate <=> L-Phenylalanine + H2O + CO2 (R00691, EC 4.2.1.51). Catalysed by prephenate dehydratase: pheA.
Links Long-chain acyl-[acyl-carrier protein] + Malonyl-[acyl-carrier protein] and Acyl-carrier protein + Long-chain 3-oxoacyl-[acyl-carrier protein]. Long-chain acyl-[acyl-carrier protein] + Malonyl-[acyl-carrier protein] <=> Long-chain 3-oxoacyl-[acyl-carrier protein] + CO2 + Acyl-carrier protein (R13258, EC 2.3.1.293). Catalysed by meromycolic acid 3-oxoacyl-[acyl-carrier protein] synthase I: kasA (L2Z93_001323).
Links Very-long-chain acyl-[acyl-carrier protein] + Malonyl-[acyl-carrier protein] and Acyl-carrier protein + Very-long-chain 3-oxoacyl-[acyl-carrier protein]. Very-long-chain acyl-[acyl-carrier protein] + Malonyl-[acyl-carrier protein] <=> Very-long-chain 3-oxoacyl-[acyl-carrier protein] + CO2 + Acyl-carrier protein (R13262, EC 2.3.1.293). Catalysed by meromycolic acid 3-oxoacyl-[acyl-carrier protein] synthase I: kasA.
Ultra-long-chain mono-unsaturated acyl-[acyl-carrier protein] + Malonyl-[acyl-carrier protein] <=> Ultra-long-chain mono-unsaturated 3-oxo-fatty acyl-[acyl-carrier protein]. Ultra-long-chain mono-unsaturated acyl-[acyl-carrier protein] + Malonyl-[acyl-carrier protein] <=> Ultra-long-chain mono-unsaturated 3-oxo-fatty acyl-[acyl-carrier protein] + CO2 + Acyl-carrier protein (R13266, EC 2.3.1.293). Catalysed by meromycolic acid 3-oxoacyl-[acyl-carrier protein] synthase I: kasA.
Ultra-long-chain mono-unsaturated (3R)-3-hydroxyacyl-[acyl-carrier protein] <=> Ultra-long-chain mono-unsaturated trans-2-enoyl-[acyl-carrier protein]. Ultra-long-chain mono-unsaturated (3R)-3-hydroxyacyl-[acyl-carrier protein] <=> Ultra-long-chain mono-unsaturated trans-2-enoyl-[acyl-carrier protein] + H2O (R13268, EC 4.2.1.-). Catalysed by meromycolic acid (3R)-3-hydroxyacyl-[acyl-carrier protein] dehydratase HadB: hadB (L2Z93_003295).
Ultra-long-chain mono-unsaturated trans-2-enoyl-[acyl-carrier protein] <=> Ultra-long-chain mono-unsaturated acyl-[acyl-carrier protein]. Ultra-long-chain mono-unsaturated acyl-[acyl-carrier protein] + NAD+ <=> Ultra-long-chain mono-unsaturated trans-2-enoyl-[acyl-carrier protein] + NADH + H+ (R13269, EC 1.3.1.118). Catalysed by meromycolic acid enoyl-[acyl-carrier protein] reductase: inhA (L2Z93_002121).
Ultra-long-chain di-unsaturated (3R)-3-hydroxyacyl-[acyl-carrier protein] <=> Ultra-long-chain di-unsaturated trans-2-enoyl-[acyl-carrier protein]. Ultra-long-chain di-unsaturated (3R)-3-hydroxyacyl-[acyl-carrier protein] <=> Ultra-long-chain di-unsaturated trans-2-enoyl-[acyl-carrier protein] + H2O (R13272, EC 4.2.1.-). Catalysed by meromycolic acid (3R)-3-hydroxyacyl-[acyl-carrier protein] dehydratase HadB: hadB; meromycolic acid (3R)-3-hydroxyacyl-[acyl-carrier protein] dehydratase HadC: hadC (L2Z93_003294).
Ultra-long-chain di-unsaturated trans-2-enoyl-[acyl-carrier protein] <=> Ultra-long-chain di-unsaturated acyl-[acyl-carrier protein]. Ultra-long-chain di-unsaturated acyl-[acyl-carrier protein] + NAD+ <=> Ultra-long-chain di-unsaturated trans-2-enoyl-[acyl-carrier protein] + NADH + H+ (R13273, EC 1.3.1.118). Catalysed by meromycolic acid enoyl-[acyl-carrier protein] reductase: inhA.
Acetyl-CoA <=> Malonyl-CoA. ATP + Acetyl-CoA + HCO3- <=> ADP + Orthophosphate + Malonyl-CoA (R00742, EC 6.4.1.2). Catalysed by acetyl-CoA carboxylase biotin carboxyl carrier protein: L2Z93_002968; acetyl-CoA/propionyl-CoA/long-chain acyl-CoA carboxylase, biotin carboxylase, biotin carboxyl carrier protein: L2Z93_003026.
Acetaldehyde <=> Acetate. Acetaldehyde + NAD+ + H2O <=> Acetate + NADH + H+ (R00710, EC 1.2.1.3). Catalysed by aldehyde dehydrogenase (NAD+): L2Z93_001055, L2Z93_003671.

Name of this pathway: Biosynthesis of secondary metabolites - Mycolicibacterium brumae
KEGG pathway mbrm01110
Class: Pathway map
